Phosphatidylcholine Biosynthesis PC(22:1(13Z)/22:0) (SMP0131188, PW132856)

Organism: Mus musculus
Category: Metabolite Pathway / Metabolic
Propagated by homology from PW015715

Reactions among these elements
1. Ethanolamine + Adenosine triphosphate => O-Phosphoethanolamine + Adenosine diphosphate + Hydrogen Ion; enzyme: Choline/ethanolamine kinase (Chka)
2. Cytidine triphosphate + O-Phosphoethanolamine => Pyrophosphate + CDP-ethanolamine; enzyme: Ethanolamine-phosphate cytidylyltransferase (Pcyt2)
3. CDP-ethanolamine + DG(22:1(13Z)/22:0/0:0) => Cytidine monophosphate + PE(22:1(13Z)/22:0); enzyme: Choline/ethanolaminephosphotransferase
4. S-Adenosylmethionine + PE(22:1(13Z)/22:0) => S-Adenosylhomocysteine + PE-NMe(22:1(13Z)/22:0); enzyme: Phosphatidylethanolamine N-methyltransferase
5. PE-NMe(22:1(13Z)/22:0) + S-Adenosylmethionine => PE-NMe2(22:1(13Z)/22:0) + S-Adenosylhomocysteine; enzyme: Phosphatidylethanolamine N-methyltransferase
6. S-Adenosylmethionine + PE-NMe2(22:1(13Z)/22:0) => S-Adenosylhomocysteine + PC(22:1(13Z)/22:0); enzyme: Phosphatidylethanolamine N-methyltransferase
7. Choline + Adenosine triphosphate => Phosphorylcholine + Adenosine diphosphate; enzyme: Choline/ethanolamine kinase (Chka)
8. Phosphorylcholine + Cytidine triphosphate + Hydrogen Ion => CDP-Choline + Pyrophosphate; enzyme: Choline-phosphate cytidylyltransferase (Pcyt1a)
9. CDP-Choline + DG(22:1(13Z)/22:0/0:0) => Cytidine monophosphate + Hydrogen Ion + PC(22:1(13Z)/22:0); enzyme: Choline/ethanolaminephosphotransferase
10. PS(22:1(13Z)/22:0) => PE(22:1(13Z)/22:0) + Carbon dioxide; enzyme: Phosphatidylserine decarboxylase

Proteins
Ethanolamine-phosphate cytidylyltransferase (Pcyt2, Q922E4); Phosphatidylethanolamine N-methyltransferase (Pemt, Q61907); Phosphatidylethanolamine N-methyltransferase (Pemt, Q8R0I1); Choline-phosphate cytidylyltransferase; Choline/ethanolamine kinase; Choline/EthanolaminePhosphoTransferase

Genes in the diagram
Chka, Cept1

Metabolites
Adenosine diphosphate; Adenosine triphosphate; Carbon dioxide; CDP-Choline; CDP-ethanolamine; Choline; Cytidine monophosphate; Cytidine triphosphate; DG(22:1(13Z)/22:0/0:0); Ethanolamine; Hydrogen Ion; O-Phosphoethanolamine; PC(22:1(13Z)/22:0); PE(22:1(13Z)/22:0); PE-NMe(22:1(13Z)/22:0); PE-NMe2(22:1(13Z)/22:0); Phosphorylcholine; PS(22:1(13Z)/22:0); Pyrophosphate; S-Adenosylhomocysteine; S-Adenosylmethionine

Description
Phosphatidylcholines (PC) are a class of phospholipids that incorporate a phosphocholine headgroup into a diacylglycerol backbone. They are the most abundant phospholipid in eukaryotic cell membranes and has both structural and signalling roles. In eukaryotes, there exist two phosphatidylcholine biosynthesis pathways: the Kennedy pathway and the methylation pathway. The Kennedy pathway begins with the direct phosphorylation of free choline into phosphocholine followed by conversion into CDP-choline and subsequently phosphatidylcholine. It is the major synthesis route in animals. The methylation pathway involves the 3 successive methylations of phosphatidylethanolamine to form phosphatidylcholine. The first reaction of the Kennedy pathway involves the cytosol-localized enzyme choline/ethanolamine kinase catalyzing the conversion of choline into phosphocholine. Second, choline-phosphate cytidylyltransferase, localized to the endoplasmic reticulum membrane, catalyzes the conversion of phosphocholine to CDP-choline. Last, choline/ethanolaminephosphotransferase catalyzes phosphatidylcholine biosynthesis from CDP-choline. It requires either magnesium or manganese ions as cofactors. A parallel Kennedy pathway forms phosphatidylethanolamine from ethanolamine - the only difference being a different enzyme, ethanolamine-phosphate cytidylyltransferase, catalyzing the second step. Phosphatidylethanolamine is also synthesized from phosphatidylserine in the mitochondrial membrane by phosphatidylserine decarboxylase. Phosphatidylethanolamine funnels into the methylation pathway in which phosphatidylethanolamine N-methyltransferase (PEMT) then catalyzes three sequential N-methylation steps to convert phosphatidylethanolamine to phosphatidylcholine. PEMT uses S-adenosyl-L-methionine as a methyl donor.

References
PMID 8307580, PMID 7918629, PMID 9148929, PMID 15489334, PMID 21183079, PMID 9714798, PMID 10706593, PMID 19468303